Gut microbiome atlas model msp_0175: Inositol phosphate metabolism
Organism: Lachnospiraceae bacterium TF01-11 / [Clostridium] sp. CAG:122 (metagenomic species pangenome msp_0175)
4 reactions.
The model file names no subsystems; reactions are grouped by the subsystem or pathway that their identifiers have in BiGG, VMH, KEGG or MetaCyc, so a group may be only a fragment of its pathway.

- H2O + Inositol 1-phosphate → Phosphate + H+ + L-Inositol in the cytosol. myo-Inositol 1-phosphate phosphahydrolase (EC 3.1.3.25), no gene assigned.
- H2O + Inositol 4-phosphate → Phosphate + H+ + L-Inositol in the cytosol. myo-Inositol 4-phosphate phosphahydrolase (EC 3.1.3.25), no gene assigned.
- H2O + Phytate → Phosphate + H+ + Inositol 1,2,3,5,6-pentakisphosphate in the cytosol. myo-Inositol-hexakisphosphate 6-phosphohydrolase (EC 3.1.3.26, 3.1.3.62), no gene assigned.
- ATP + 5-Dehydro-2-deoxy-D-gluconate → ADP + DKHP in the cytosol. ATP:5-dehydro-2-deoxy-D-gluconate 6-phosphotransferase (EC 2.7.1.92), no gene assigned.